AGORA 1.03 Bifidobacterium longum longum ATCC 55813: NAD metabolism
Organism: Bifidobacterium longum longum ATCC 55813
16 reactions and 14 genes.

1. L-aspartate oxidase, EC 1.4.3.16, 1.4.3.2
   L-aspartate(1-) + H2O + O2 → Hydrogen peroxide + Ammonium + Oxaloacetate  (cytosol)
   Genes: 548480.3.peg.1402

2. L-aspartate oxidase, EC 1.5.99
   L-aspartate(1-) + Fumarate → H+ + Iminoaspartate + Succinate  (cytosol)

3. quinolinate synthase, EC 2.5.1.72
   Dihydroxyacetone phosphate + Iminoaspartate → 2 H2O + phosphate + quinolinate(2-)  (cytosol)
   Genes: 548480.3.peg.1401

4. Nicotinate-Nucleotide Diphosphorylase (Carboxylating), EC 2.4.2.19
   2 H+ + 5-Phospho-alpha-D-ribose 1-diphosphate + quinolinate(2-) → CO2 + Nicotinate D-ribonucleotide + Diphosphate  (cytosol)
   Genes: 548480.3.peg.1403

5. Nicotinate-Nucleotide Adenylyltransferase, EC 2.7.7.1, 2.7.7.18
   ATP + H+ + Nicotinate D-ribonucleotide → Deamino-NAD+ + Diphosphate  (cytosol)
   Genes: 548480.3.peg.105

6. NAD synthase (nh3), EC 6.3.1.5, 6.3.5.1
   ATP + Deamino-NAD+ + Ammonium → AMP + H+ + NAD+ + Diphosphate  (cytosol)
   Genes: 548480.3.peg.427

7. NAD Synthase (Glutamine-Hydrolysing), EC 6.3.5.1
   ATP + Deamino-NAD+ + L-glutamine + H2O → AMP + L-glutamate(1-) + H+ + NAD+ + Diphosphate  (cytosol)
   Genes: 548480.3.peg.427

8. Nicotinate D-Ribonucleotide Phosphohydrolase, EC 3.1.3.-, 3.1.3.5
   H2O + Nicotinate D-ribonucleotide → Nicotinate D-ribonucleoside + phosphate  (cytosol)
   Genes: 548480.3.peg.848 or (548480.3.peg.858 and 548480.3.peg.859)

9. L-aspartate oxidase, EC 1.4.3.16
   L-aspartate(1-) + O2 → Hydrogen peroxide + H+ + Iminoaspartate  (cytosol)
   Genes: 548480.3.peg.1402

10. L-aspartate oxidase
   L-aspartate(1-) + FMN → Reduced FMN + H+ + Iminoaspartate  (cytosol)
   Genes: 548480.3.peg.1402

11. NAD Kinase, EC 2.7.1.23
   ATP + NAD+ → ADP + H+ + NADP+  (cytosol)
   Genes: 548480.3.peg.117

12. NAD kinase (dTTP), EC 2.7.1.23
   dTTP + NAD+ → dTDP + H+ + NADP+  (cytosol)
   Genes: 548480.3.peg.117

13. nicotinamidase, EC 3.5.1.19
   H2O + Nicotinamide → Nicotinate + Ammonium  (cytosol)
   Genes: 548480.3.peg.366

14. NAPRTase, EC 2.4.2.11
   H+ + Nicotinate + 5-Phospho-alpha-D-ribose 1-diphosphate → Nicotinate D-ribonucleotide + Diphosphate  (cytosol)
   Genes: 548480.3.peg.1866

15. NAD(P) transhydrogenase (B-specific)
   NAD+ + NADPH ⇌ NADH + NADP+  (cytosol)
   Genes: 548480.3.peg.321 and 548480.3.peg.322 and 548480.3.peg.323

16. NAD(P) transhydrogenase, EC 1.6.1.1
   2 H+ [extracellular space] + NADH [cytosol] + NADP+ [cytosol] → 2 H+ [cytosol] + NAD+ [cytosol] + NADPH [cytosol]
   Genes: 548480.3.peg.321 and 548480.3.peg.322 and 548480.3.peg.323

Genes: 548480.3.peg.1402, 548480.3.peg.117, 548480.3.peg.427, 548480.3.peg.1866, 548480.3.peg.366, 548480.3.peg.105, 548480.3.peg.1403, 548480.3.peg.848, 548480.3.peg.858, 548480.3.peg.859, 548480.3.peg.1401, 548480.3.peg.321, 548480.3.peg.322, 548480.3.peg.323